Path2Models BMID000000140737: Styrene degradation
Organism: Prosthecochloris vibrioformis (strain DSM 265)
1 reaction and 1 gene.
The model assigns no subsystems; reactions are grouped by the KEGG pathway of their KEGG reaction, so a group may be only a fragment of its pathway. Arrows are two-way because the pipeline did not curate directions.

- H2O + 4-fumarylacetoacetate(2-) <-> H(+) + acetoacetate + fumarate(2-) in the intracellular. 4-fumarylacetoacetate fumarylhydrolase (EC 3.7.1.2), encoded by MetaCyc_GHNQ_916_MONOMER. KEGG R01364.